blankName (saracardoso/Metabolic_Models): Sphingolipid metabolism
Organism: Homo sapiens
120 reactions and 134 genes.

- H+ + palmitoyl-CoA + serine → 3-dehydrosphinganine + CO2 + CoA in the cytosol. MAR00738 (EC 2.3.1.50), encoded by SPTLC1 and SPTLC2 and SPTLC3. PMID 17023427, 9363775, 17331073, 11242114, 10722674, 12704216, 1317856.
- 3-dehydrosphinganine + H+ + NADPH → NADP+ + sphinganine in the cytosol. MAR00741 (EC 1.1.1.102), encoded by KDSR. PMID 15328338, 1317856.
- ATP + sphinganine → ADP + H+ + sphinganine-1-phosphate in the cytosol. MAR00744 (EC 2.7.1.91), encoded by SPHK2 or DBP or SPHK1. PMID 10947957, 10751414, 10802064, 11410609, 2061324. Closed in the default model.
- H2O + sphinganine-1-phosphate → Pi + sphinganine in the cytosol. MAR00746 (EC 3.1.3.4), encoded by PLPP1 or LPIN2 or LPIN3 or LPIN1 or PLPP2 or PLPP3. PMID 12411432, 12815058, 7575445. Closed in the default model.
- sphinganine + acyl-CoA pool → CoA + dihydroceramide pool + H+ in the cytosol. MAR00750 (EC 2.3.1.24), encoded by CERS4 or CERS5 or CERS2 or CERS3 or CERS6 or CERS1. PMID 16793762, 16100120, 18165233, 1317856, 9655376. Closed in the default model.
- dihydroceramide pool + H2O ⇌ sphinganine + fatty acid pool in the cytosol. MAR00753 (EC 3.5.1.23), encoded by ACER3 or ASAH1 or ACER1 or ACER2 or ASAH2. PMID 12133002, 4475632, 5810070.
- dihydroceramide pool + H+ + NADPH + O2 → ceramide pool + 2 H2O + NADP+ in the cytosol. MAR00754 (EC 1.14.-.-), encoded by DEGS1 or DEGS2. PMID 11937514, 9188692, 16137923, 9312549, 9677340, 8449895, 10880336, 10722759, 11937514, 8449895, 11937514, 10722759, 11937514, 8449895, 10880336, 10722759, 10880336.
- ceramide pool + PC-LD pool → 1,2-diacylglycerol-LD-PC pool + SM pool in the cytosol. MAR00736 (EC 2.7.8.27), encoded by SGMS2 or SGMS1. PMID 17449912, 14685263, 19233134, 4339164, 4817756, 17982138.
- H2O + SM pool → ceramide pool + H+ + phosphocholine in the cytosol. MAR00795 (EC 3.1.4.12), encoded by SMPD3 or SMPD2 or SMPD4 or SMPD1 or ENPP7. PMID 10823942, 12885774, 37279. Closed in the default model.
- ceramide pool + CoA + H+ → sphingosine + acyl-CoA pool in the cytosol. MAR00758 (EC 2.3.1.24), encoded by CERS4 or CERS5 or CERS2 or CERS3 or CERS6 or CERS1. PMID 17713573, 1317856, 9655376.
- ATP + sphingosine → ADP + H+ + sphingosine-1-phosphate in the cytosol. MAR00773 (EC 2.7.1.91), encoded by SPHK2 or DBP or SPHK1. PMID 10947957, 10751414, 10802064, 11410609, 2061324.
- H2O + sphingosine-1-phosphate → Pi + sphingosine in the cytosol. MAR00775 (EC 3.1.3.4), encoded by PLPP1 or LPIN2 or LPIN3 or LPIN1 or PLPP2 or PLPP3. PMID 9705349. Closed in the default model.
- sphingosine-1-phosphate → ethanolamine-phosphate + hexadecenal in the cytosol. MAR00779 (EC 4.1.2.27), encoded by SGPL1. PMID 18558101, 11018465, 2061324, 5432798. Closed in the default model.
- ethanolamine-phosphate + hexadecanal → sphinganine-1-phosphate in the cytosol. MAR00748 (EC 4.1.2.27), encoded by SGPL1. PMID 8558101, 11018465, 2061324, 5432798. Closed in the default model.
- H+ + hexadecenal + NADPH → hexadecanal + NADP+ in the cytosol. MAR00781 (EC 1.3.1.27), no gene assigned. Closed in the default model.
- ATP + ceramide pool → ADP + ceramide-1P pool + H+ in the cytosol. MAR00760 (EC 2.7.1.138), encoded by CERK. PMID 11956206.
- ceramide-1P pool + H2O → ceramide pool + Pi in the cytosol. MAR00767 (EC 3.1.3.4), encoded by PLPP1 or LPIN2 or PLPPR2 or PLPPR4 or PLPPR3 or LPIN3 or LPIN1 or PLPP2 or PLPP5 or PLPP3 or PLPP4. PMID 8403799.
- ceramide pool + UDP-glucose → glucosylceramide pool + H+ + UDP in the cytosol. MAR00761 (EC 2.4.1.80), encoded by UGCG. PMID 10856719. Closed in the default model.
- glucosylceramide pool + H2O → ceramide pool + glucose in the cytosol. MAR00762 (EC 3.2.1.45), encoded by GBA2 or GBA1 or GBA3. PMID 12133002, 4475632, 5810070. Closed in the default model.
- ceramide pool [extracellular] ⇌ ceramide pool [cytosol]. Ceramide Diffusion, no gene assigned.
- H2O + SM pool → sphingosylphosphorylcholine + fatty acid pool in the cytosol. MAR08245, no gene assigned. Closed in the default model.
- H2O + sphingosylphosphorylcholine → H+ + phosphocholine + sphingosine in the cytosol. MAR08246 (EC 3.1.4.12), encoded by SMPD3 or SMPD2 or SMPD4 or SMPD1 or ENPP7. Closed in the default model.
- dihydroceramide pool + NADP+ → ceramide pool + H+ + NADPH in the cytosol. MAR08219, encoded by DEGS1 or DEGS2.
- dihydroceramide pool + FAD → ceramide pool + FADH2 in the cytosol. MAR08220, encoded by DEGS1 or DEGS2.
- dihydroceramide pool + H+ + NADH + O2 → ceramide pool + 2 H2O + NAD+ in the cytosol. RE2675C, no gene assigned. PMID 10722759, 10880336, 11937514, 8449895. Closed in the default model.
- CDP-choline + ceramide pool → CMP + H+ + SM pool in the endoplasmic reticulum. MAR00763 (EC 2.7.8.3), no gene assigned. PMID 10856719, 13610834. Closed in the default model.
- H2O + sphingosine-1-phosphate → Pi + sphingosine in the extracellular. MAR00783 (EC 3.1.3.4), encoded by PLPP1 or PLPP2 or PLPP3. PMID 9705349. Closed in the default model.
- glucosylceramide pool + UDP-galactose → H+ + LacCer pool + UDP in the Golgi apparatus. MAR08147 (EC 2.4.1.-), encoded by B3GNT3. Closed in the default model.
- LacCer pool + UDP-galactose → globotriaosylceramide + H+ + UDP in the Golgi apparatus. MAR08148 (EC 2.4.1.228), encoded by A4GALT.
- globotriaosylceramide + UDP-N-acetyl-D-galactosamine → globoside + H+ + UDP in the Golgi apparatus. MAR08149 (EC 2.4.1.79), encoded by B3GALNT1.
- globoside + UDP-galactose → galactosylgloboside + H+ + UDP in the Golgi apparatus. MAR08150 (EC 2.4.1.-), encoded by B3GALT5.
- galactosylgloboside + UDP-N-acetylglucosamine → glcnac-gal-globoside + H+ + UDP in the Golgi apparatus. MAR08151 (EC 2.4.1.-), encoded by B3GNT3. Closed in the default model.
- glcnac-gal-globoside + UDP-galactose → gal-glcnac-gal-globoside + H+ + UDP in the Golgi apparatus. MAR08152 (EC 2.4.1.-), encoded by B3GNT3. Closed in the default model.
- CMP-N-acetylneuraminate + galactosylgloboside → CMP + H+ + sialyl-galactosylgloboside in the Golgi apparatus. MAR08155 (EC 2.4.99.4), encoded by ST3GAL1 or ST3GAL4 or ST3GAL2.
- CMP-N-acetylneuraminate + sialyl-galactosylgloboside → CMP + H+ + sialyl(1,3)-sialyl(2,6)-galactosylgloboside in the Golgi apparatus. MAR08156 (EC 2.4.99.-), encoded by ST6GALNAC2. Closed in the default model.
- CMP-N-acetylneuraminate + sialyl-galactosylgloboside → CMP + H+ + sialyl(2,3)-sialyl(2,6)-galactosylgloboside in the Golgi apparatus. MAR08159 (EC 2.4.99.-), encoded by ST6GALNAC2. Closed in the default model.
- CMP-N-acetylneuraminate + sialyl-galactosylgloboside → CMP + disialylgalactosylgloboside + H+ in the Golgi apparatus. MAR08162 (EC 2.4.99.8), encoded by ST8SIA1.
- galactosylgloboside + GDP-L-fucose → fucosyl-galactosylgloboside + GDP + H+ in the Golgi apparatus. MAR08221 (EC 2.4.1.69), encoded by FUT1 or FUT2. Closed in the default model.
- globoside + N-acetylgalactosamine → beta-GalNAc-globoside + H2O in the Golgi apparatus. MAR08194 (EC 2.4.1.-), encoded by B3GNT3. Closed in the default model.
- globoside + UDP-N-acetyl-D-galactosamine → alpha-GalNAc-globoside + H+ + UDP in the Golgi apparatus. MAR08198 (EC 2.4.1.88), encoded by GBGT1.
- globotriaosylceramide + UDP-galactose → galthcrm heparan sulfate + H+ + UDP in the Golgi apparatus. MAR08249 (EC 2.4.1.-), encoded by B3GNT3. Closed in the default model.
- galthcrm heparan sulfate + UDP-galactose → galgalthcrm heparan sulfate + H+ + UDP in the Golgi apparatus. MAR08250 (EC 2.4.1.-), encoded by B3GNT3. Closed in the default model.
- galgalthcrm heparan sulfate + UDP-galactose → galgalgalthcrm heparan sulfate + H+ + UDP in the Golgi apparatus. MAR08251 (EC 2.4.1.-), encoded by B3GNT3. Closed in the default model.
- LacCer pool + UDP-N-acetyl-D-galactosamine → GA2 + H+ + UDP in the Golgi apparatus. MAR08165 (EC 2.4.1.92), encoded by B4GALNT1. Closed in the default model.
- GA2 + UDP-galactose → GA1 + H+ + UDP in the Golgi apparatus. MAR08166 (EC 2.4.1.62), encoded by B3GALT4.
- CMP-N-acetylneuraminate + GA1 → CMP + GM1b + H+ in the Golgi apparatus. MAR08167 (EC 2.4.99.4), encoded by ST3GAL1 or ST3GAL4 or ST3GAL2.
- CMP-N-acetylneuraminate + GM1b → CMP + GD1alpha + H+ in the Golgi apparatus. MAR08168 (EC 2.4.99.-, 2.4.99.7), encoded by ST6GALNAC5 or ST6GALNAC4 or ST6GALNAC6 or ST6GALNAC3. Closed in the default model.
- CMP-N-acetylneuraminate + GD1alpha → CMP + GT1aalpha + H+ in the Golgi apparatus. MAR08169 (EC 2.4.99.-), encoded by ST6GALNAC2. Closed in the default model.
- CMP-N-acetylneuraminate + GT1aalpha → CMP + GQ1balpha + H+ in the Golgi apparatus. MAR08170 (EC 2.4.99.-), encoded by ST6GALNAC2.
- CMP-N-acetylneuraminate + GM1b → CMP + GD1c + H+ in the Golgi apparatus. MAR08171 (EC 2.4.99.-), encoded by ST8SIA5. PMID 9199191.
- CMP-N-acetylneuraminate + GA2 → CMP + GM2alpha + H+ in the Golgi apparatus. MAR08172 (EC 2.4.99.-), encoded by ST6GALNAC2. Closed in the default model.
- GM2alpha + UDP-galactose → GM1alpha + H+ + UDP in the Golgi apparatus. MAR08173 (EC 2.4.1.-), encoded by B3GNT3. Closed in the default model.
- CMP-N-acetylneuraminate + GM1alpha → CMP + GD1beta + H+ in the Golgi apparatus. MAR08174 (EC 2.4.99.-), encoded by ST6GALNAC2. Closed in the default model.
- CMP-N-acetylneuraminate + LacCer pool → CMP + GM3 + H+ in the Golgi apparatus. MAR08184 (EC 2.4.99.9), encoded by ST3GAL5.
- CMP-N-acetylneuraminate + GM3 → CMP + GD3 + H+ in the Golgi apparatus. MAR08179, encoded by ST8SIA1.
- CMP-N-acetylneuraminate + GD3 → CMP + GT3 + H+ in the Golgi apparatus. MAR08180 (EC 2.4.99.-), encoded by ST8SIA5. PMID 9199191.
- GT3 + UDP-N-acetyl-D-galactosamine → GT2 + H+ + UDP in the Golgi apparatus. MAR08192 (EC 2.4.1.92), encoded by B4GALNT1.
- GT2 + UDP-galactose → GT1c + H+ + UDP in the Golgi apparatus. MAR08187 (EC 2.4.1.62), encoded by B3GALT4.
- CMP-N-acetylneuraminate + GT1c → CMP + GQ1c + H+ in the Golgi apparatus. MAR08176 (EC 2.4.99.-), encoded by ST6GALNAC2.
- CMP-N-acetylneuraminate + GQ1c → CMP + GP1c + H+ in the Golgi apparatus. MAR08177 (EC 2.4.99.-), encoded by ST8SIA5. PMID 1606358. Closed in the default model.
- CMP-N-acetylneuraminate + GQ1c → CMP + GP1calpha + H+ in the Golgi apparatus. MAR08183 (EC 2.4.99.-), encoded by ST8SIA5.
- acetyl-CoA + GT3 → 9-O-acetylated-GT3 + CoA in the Golgi apparatus. MAR08228, encoded by SLC33A1.
- GD3 + UDP-N-acetyl-D-galactosamine → GD2 + H+ + UDP in the Golgi apparatus. MAR08191 (EC 2.4.1.92), encoded by B4GALNT1.
- GD2 + UDP-galactose → GD1b + H+ + UDP in the Golgi apparatus. MAR08186 (EC 2.4.1.62), encoded by B3GALT4.
- CMP-N-acetylneuraminate + GD1b → CMP + GT1b + H+ in the Golgi apparatus. MAR08189 (EC 2.4.99.4), encoded by ST3GAL1 or ST3GAL4 or ST3GAL2.
- CMP-N-acetylneuraminate + GT1b → CMP + GQ1balpha + H+ in the Golgi apparatus. MAR08178 (EC 2.4.99.-), encoded by ST6GALNAC6.
- CMP-N-acetylneuraminate + GT1b → CMP + GQ1b + H+ in the Golgi apparatus. MAR08181 (EC 2.4.99.-), encoded by ST8SIA5. PMID 9199191. Closed in the default model.
- acetyl-CoA + GD3 → 9-O-acetylated-GD3 + CoA in the Golgi apparatus. MAR08226, encoded by SLC33A1.
- GM3 + UDP-N-acetyl-D-galactosamine → GM2 + H+ + UDP in the Golgi apparatus. MAR08190 (EC 2.4.1.92), encoded by B4GALNT1. Closed in the default model.
- GM2 + UDP-galactose → GM1 + H+ + UDP in the Golgi apparatus. MAR08185 (EC 2.4.1.62), encoded by B3GALT4.
- CMP-N-acetylneuraminate + GM1 → CMP + GD1a + H+ in the Golgi apparatus. MAR08188 (EC 2.4.99.4), encoded by ST3GAL1 or ST3GAL4 or ST3GAL2.
- CMP-N-acetylneuraminate + GD1a → CMP + GT1aalpha + H+ in the Golgi apparatus. MAR08175 (EC 2.4.99.-), encoded by ST6GALNAC6.
- CMP-N-acetylneuraminate + GD1a → CMP + GT1a + H+ in the Golgi apparatus. MAR08182 (EC 2.4.99.-), encoded by ST8SIA5. PMID 9199191. Closed in the default model.
- beta-GalNAc-globoside + H+ + UDP → globoside + UDP-N-acetyl-D-galactosamine in the lysosome. MAR08197, no gene assigned. Closed in the default model.
- alpha-GalNAc-globoside + H+ + UDP → globoside + UDP-N-acetyl-D-galactosamine in the lysosome. MAR08201 (EC 3.2.1.49), encoded by NAGA.
- H2O + LacCer pool → galactose + glucosylceramide pool in the lysosome. MAR00786 (EC 3.2.1.23), encoded by LCT and GLB1L and GLB1 and TMPPE. Closed in the default model.
- D-galactosyl-N-acylsphingosine + PAPS → H+ + PAP + sulfatide galactocerebroside in the Golgi apparatus. MAR08206 (EC 2.8.2.11), encoded by GAL3ST1.
- H2O + sulfatide galactocerebroside → D-galactosyl-N-acylsphingosine + H+ + sulfate in the lysosome. MAR08209, encoded by ARSA.
- D-galactosyl-N-acylsphingosine + H2O → ceramide pool + galactose in the lysosome. MAR08210 (EC 3.2.1.46), encoded by GALC. Closed in the default model.
- ceramide pool + H2O → sphingosine + fatty acid pool in the lysosome. MAR08211, encoded by ASAH1.
- digalactosylceramide + PAPS → digalactosylceramidesulfate + H+ + PAP in the Golgi apparatus. MAR08212 (EC 2.8.2.11), encoded by GAL3ST1.
- digalactosylceramide + H2O → D-galactosyl-N-acylsphingosine + galactose in the lysosome. MAR08217 (EC 3.2.1.22), encoded by GLA.
- acetyl-CoA + GD3 → 9-O-acetylated-GD3 + CoA in the cytosol. MAR08224, encoded by SLC33A1.
- acetyl-CoA + GT3 → 9-O-acetylated-GT3 + CoA in the cytosol. MAR08227, encoded by SLC33A1.
- H2O + sphinganine-1-phosphate → Pi + sphinganine in the endoplasmic reticulum. MAR08233 (EC 3.1.3.-), encoded by SGPP1.
- H2O + sphingosine-1-phosphate → Pi + sphingosine in the endoplasmic reticulum. MAR08235 (EC 3.1.3.-), encoded by SGPP1.
- H2O + sphingosine-1-phosphate → ethanolamine-phosphate + H+ + palmitate in the endoplasmic reticulum. MAR08238 (EC 4.1.2.27), encoded by SGPL1. Closed in the default model.
- ceramide pool + UDP-glucose → glucosylceramide pool + H+ + UDP in the endoplasmic reticulum. MAR08248 (EC 2.4.1.80), encoded by UGCG. Closed in the default model.
- glucosylceramide pool + UDP-galactose → H+ + LacCer pool + UDP in the endoplasmic reticulum. MAR00765 (EC 2.4.1.-), encoded by GLT8D1 or B4GALT7 or PIGV or PIGB or POMGNT1 or B4GALT1 or UGGT2 or GALNTL5 or GALNT7 or B4GALT2 or A4GNT or B4GALT6 or PIGZ or GLT8D2 or B4GALT4 or GCNT7 or STT3A or UGGT1 or B4GALNT3 or PIGM or OGT or GBGT1 or B3GNT7 or B4GALT5 or B4GALT3 or B3GALT2 or B3GALNT2 or POGLUT1 or STT3B or B4GALNT2 or MGAT5B or B3GNT2 or B3GALT1 or FUT9 or POFUT3 or QTGAL or B3GNT4 or B3GNT5 or B3GNT8 or B3GNT3 or FUT7 or B4GALNT4 or B3GALT5 or B3GLCT or ALG1L1P or FUT4 or POFUT4 or B3GNT6 or GLT6D1 or MGAT4D or B3GNT9 or ALG1L2. PMID 10856719. Closed in the default model.
- UDP-N-acetyl-D-galactosamine + Galactosyl Glucosyl Ceramide → GA2 + H+ + UDP in the Golgi apparatus. Beta-1, 4 N-Acetylgalactosaminyltransferase (EC 2.4.1.92), encoded by B4GALNT1. PMID 1601877, 8702839.
- H2O + Ganglioside Gm1 → galactose + GM2 in the lysosome. Beta-Galactosidase, Lysosomal, encoded by CTSA or GALNS or GLB1 or GM2A or PSAP or NEU1. Closed in the default model.
- GM2 + H2O → GM3 + N-acetylgalactosamine in the lysosome. Hexosaminidase A, Lysosomal, encoded by HEXB and GM2A and HEXA.
- GM3 + H2O → N-acetylneuraminate + Galactosyl Glucosyl Ceramide in the lysosome. Sialidase, Lysosomal (Neu1), encoded by CTSA and GALNS and GLB1 and NEU1.
- H2O + GA1 → galactose + GA2 in the lysosome. Beta-Galactosidase, Lysosomal, encoded by CTSA or GALNS or GLB1 or GM2A or PSAP or NEU1.
- H2O + GA2 → N-acetylgalactosamine + Galactosyl Glucosyl Ceramide in the lysosome. Hexosaminidase A;Lysosomal Or Hexosaminidase B;Lysosomal, encoded by (HEXB and GM2A and HEXA) or (HEXB and GM2A).
- H2O + GD1b → galactose + GD2 in the lysosome. Beta-Galactosidase, Lysosomal, encoded by GLB1.
- H2O + GD2 → N-acetylgalactosamine + GD3 in the lysosome. Hexosaminidase A, Lysosomal, encoded by HEXB and HEXA.
- globotriaosylceramide + H2O → galactose + Galactosyl Glucosyl Ceramide in the lysosome. Alpha-Galactosidase, Lysosomal, encoded by GLA and PSAP.
- GD1a + H2O → N-acetylneuraminate + Ganglioside Gm1 in the cytosol. Sialidase, Cytosol (Neu2), encoded by NEU2. Closed in the default model.
- H2O + Ganglioside Gm1 → GA1 + N-acetylneuraminate in the cytosol. Sialidase, Cytosol (Neu2), encoded by NEU2.
- GD1b + H2O → N-acetylneuraminate + Ganglioside Gm1 in the cytosol. Sialidase, Cytosol (Neu2), encoded by NEU2.
- GD1c + H2O → N-acetylneuraminate + GM1b in the extracellular. Sialidase, Plasma Membrane (Neu3), no gene assigned.
- H2O + GM1b → N-acetylneuraminate + GA1 in the extracellular. Sialidase, Plasma Membrane (Neu3), encoded by NEU3.
- H2O + GD1a → N-acetylneuraminate + Ganglioside Gm1 in the extracellular. Sialidase, Plasma Membrane (Neu3), encoded by NEU3. Closed in the default model.
- GQ1b + H2O → N-acetylneuraminate + GT1b in the extracellular. Sialidase, Plasma Membrane (Neu3), encoded by NEU3. Closed in the default model.
- H2O + GT1b → N-acetylneuraminate + GD1b in the extracellular. Sialidase, Plasma Membrane (Neu3), encoded by NEU3. Closed in the default model.
- H2O + GD1b → N-acetylneuraminate + Ganglioside Gm1 in the extracellular. Sialidase, Plasma Membrane (Neu3), encoded by NEU3. Closed in the default model.
- H2O + GD2 → GM2 + N-acetylneuraminate in the extracellular. Sialidase, Plasma Membrane (Neu3), encoded by NEU3. Closed in the default model.
- H2O + GM2 → N-acetylgalactosamine + GM3 in the extracellular. Hexosaminidase A, Plasma Membrane, encoded by HEXB and GM2A and HEXA.
- H2O + GM3 → N-acetylneuraminate + Galactosyl Glucosyl Ceramide in the extracellular. Sialidase, Plasma Membrane (Neu3), encoded by NEU3.
- H2O + Galactosyl Glucosyl Ceramide → galactose + glucosylceramide pool in the extracellular. Beta-Galactosidase, Plasma Membrane, encoded by GLB1.
- galactose + glucosylceramide pool → H2O + LacCer pool in the extracellular. MAR00766 (EC 3.2.1.23), encoded by LCT or GLB1L or GLB1. PMID 12133002, 4475632, 5810070. Closed in the default model.
- glucosylceramide pool + H2O → glucose + ceramide pool in the extracellular. Beta-Glucosidase, Plasma Membrane (Gba2), encoded by GBA2. Closed in the default model.
- PC-LD pool + ceramide pool → SM pool + 1,2-diacylglycerol-LD-PC pool in the extracellular. Sphingomyelin Synthase 2, encoded by SGMS2. Closed in the default model.
- GM3 + CMP-N-acetylneuraminate → CMP + H+ + GD3 in the extracellular. Alpha-N-Acetylneuraminate Alpha-2, 8-Sialyltransferase, encoded by ST8SIA4.
- H2O + GD3 → N-acetylneuraminate + GM3 in the extracellular. Sialidase, Plasma Membrane (Neu3), encoded by NEU3. Closed in the default model.
- ceramide pool + PC-LD pool → SM pool + 1,2-diacylglycerol-LD-PC pool in the Golgi apparatus. MAR00735 (EC 2.7.8.27), encoded by SGMS2 or SGMS1. PMID 17449912, 14976195, 14685263, 4339164, 4817756.
- H2O + SM pool → ceramide pool + H+ + phosphocholine in the Golgi apparatus. MAR08242 (EC 3.1.4.12), encoded by SMPD3.
- ceramide pool + PC-LD pool → SM pool + 1,2-diacylglycerol-LD-PC pool in the nucleus. Sphingomyelin Synthase, no gene assigned.
- H2O + SM pool → H+ + ceramide pool + phosphocholine in the nucleus. Neutral Sphingomyelinase, encoded by SMPD3.